One subsystem of Path2Models BMID000000142699, a genome-scale metabolic model of Helicobacter pylori Shi112: 10 reactions and 7 genes.
The model assigns no subsystems; reactions are grouped by the KEGG pathway of their KEGG reaction, so a group may be only a fragment of its pathway. Arrows are two-way because the pipeline did not curate directions.

- H(+) + L-glutamine zwitterion + ADP + phosphate ⇌ NH4(+) + ATP + L-glutamate in the intracellular. L-Glutamate:ammonia ligase (ADP-forming) (EC 6.3.1.2), encoded by HPSH112_04490.
- H(+) + NADH(2-) + 2-oxoglutarate + L-glutamine zwitterion ⇌ NAD(+) + 2 L-glutamate in the intracellular. L-glutamate:NAD+ oxidoreductase (transaminating) (EC 1.4.1.14), encoded by HPSH112_03655.
- H(+) + 2-oxoglutarate + L-glutamine zwitterion + NADPH ⇌ NADP(+) + 2 L-glutamate in the intracellular. L-Glutamate:NADP+ oxidoreductase (transaminating) (EC 1.4.1.13), encoded by HPSH112_03655.
- H2O + NAD(+) + L-glutamate ⇌ H(+) + NADH(2-) + NH4(+) + 2-oxoglutarate in the intracellular. L-glutamate:NAD+ oxidoreductase (deaminating) (EC 1.4.1.2, 1.4.1.3, 1.4.1.4), encoded by HPSH112_03655.
- H2O + NADP(+) + L-glutamate ⇌ H(+) + NH4(+) + 2-oxoglutarate + NADPH in the intracellular. L-Glutamate:NADP+ oxidoreductase (deaminating) (EC 1.4.1.13, 1.4.1.2, 1.4.1.3, 1.4.1.4), encoded by HPSH112_03655.
- formamide + H2O ⇌ NH4(+) + formate in the intracellular. Formamide amidohydrolase (EC 3.5.1.49), encoded by HPSH112_06170.
- H2O + ATP + 6 a reduced flavodoxin + dinitrogen ⇌ 2 NH4(+) + 6 an oxidized flavodoxin + ADP + phosphate in the intracellular. Reduced flavodoxin:dinitrogen oxidoreductase (ATP-hydrolysing) (EC 1.19.6.1), encoded by HPSH112_05775.
- 8 H(+) + 8 reduced ferredoxin + 16 H2O + 16 ATP + dinitrogen ⇌ 2 NH4(+) + 8 oxidized ferredoxin + 16 ADP + 16 phosphate + H2 in the intracellular. reduced ferredoxin:dinitrogen oxidoreductase (ATP-hydrolysing) (EC 1.18.6.1), encoded by HPSH112_05775.
- H(+) + nitrite + H2O + flavin mononucleotide + acetaldehyde ⇌ FMNH2 + nitroethane + dioxygen in the intracellular. ethylnitronate:oxygen 2-oxidoreductase (nitrite-forming) (EC 1.13.12.16), encoded by HPSH112_03130.
- H(+) + bicarbonate ⇌ CO(2) + H2O in the intracellular. carbonate hydro-lyase (carbon-dioxide-forming) (EC 1.6.5.4, 4.2.1.1), encoded by HPSH112_00020 or HPSH112_05915.

Subsystem: Nitrogen metabolism